AGORA2 Morganella morganii SC01: Nucleotide salvage pathway
Organism: Morganella morganii SC01
5 reactions and 8 genes.
Reactions are grouped by the subsystem they have in other AGORA2 strains.

1. Adenine Phosphoribosyltransferase (ADPT), EC 2.4.2.7, 2.4.2.8
   Adenine + 5-Phospho-alpha-D-ribose 1-diphosphate → AMP + Diphosphate  (cytoplasm)
   Genes: WP_004240371.1 or C790_RS08130
   Rhea 16612; KEGG R00190; MetaNetX MNXR95482

2. Guanine Phosphoribosyltransferase (GUAPRT), EC 2.4.2.22, 2.4.2.7, 2.4.2.8
   Guanine + 5-Phospho-alpha-D-ribose 1-diphosphate → GMP + Diphosphate  (cytoplasm)
   Genes: C790_RS01000 or C790_RS00180
   Rhea 25427; KEGG R01229; MetaNetX MNXR100409

3. Hypoxanthine Phosphoribosyltransferase (Hypoxanthine) (HXPRT), EC 2.4.2.8
   Hypoxanthine + 5-Phospho-alpha-D-ribose 1-diphosphate → IMP + Diphosphate  (cytoplasm)
   Genes: C790_RS01000
   Rhea 17976; KEGG R01132; MetaNetX MNXR100752

4. Uracil-5-carboxylate carboxy-lyase (UCCL)
   proton + Uracil 5-carboxylate ⇌ Carbon dioxide + uracil  (cytoplasm)
   Genes: WP_004239962.1 or C790_RS06075

5. uracil phosphoribosyltransferase (UPPRT), EC 2.4.2.9
   5-Phospho-alpha-D-ribose 1-diphosphate + uracil → Diphosphate + UMP  (cytoplasm)
   Genes: unknown gene and (C790_RS05940 or WP_004235255.1)
   KEGG R00966; MetaNetX MNXR105142

Genes: WP_004240371.1, C790_RS08130, C790_RS01000, C790_RS00180, WP_004239962.1, C790_RS06075, C790_RS05940, WP_004235255.1